One subsystem of blankName (SysBioChalmers/Yarrowia_Multifactor), a genome-scale metabolic model of Yarrowia lipolytica CLIB122: 7 reactions.

- phosphate [endoplasmic reticulum] => phosphate [endoplasmic reticulum membrane]. phosphate transport, ER-ER membrane, no gene assigned.
- lignoceric acid [endoplasmic reticulum membrane] => lignoceric acid [endoplasmic reticulum]. lignoceric acid transport, ER membrane-ER, no gene assigned.
- lignoceric acid [endoplasmic reticulum] => lignoceric acid [endoplasmic reticulum membrane]. lignoceric acid transport, ER membrane-ER (reversible), no gene assigned.
- cerotic acid [endoplasmic reticulum membrane] => cerotic acid [endoplasmic reticulum]. cerotic acid transport, ER membrane-ER, no gene assigned.
- cerotic acid [endoplasmic reticulum] => cerotic acid [endoplasmic reticulum membrane]. cerotic acid transport, ER membrane-ER (reversible), no gene assigned.
- ergosterol [endoplasmic reticulum] => ergosterol [endoplasmic reticulum membrane]. ergosterol transport, ER-ER membrane, no gene assigned.
- ergosterol [endoplasmic reticulum membrane] => ergosterol [endoplasmic reticulum]. ergosterol transport, ER-ER membrane (reversible), no gene assigned.

Subsystem: Transport, ER to ER membrane